Model Exported from COBRA Toolbox (hongzhonglu/yeast_GEM_multi_omics_analysis): Transport [erm, vm]
Organism: Saccharomyces cerevisiae S288C
40 reactions.

- phosphatidate (1-16:0, 2-16:1) (s_2954) <=> phosphatidate (1-16:0, 2-16:1) (s_2975) in the cytoplasm. phosphatidate (1-16:0, 2-16:1) transport, ER membrane-vacuolar membrane, no gene assigned.
- phosphatidate (1-16:1, 2-16:1) (s_2956) <=> phosphatidate (1-16:1, 2-16:1) (s_2981) in the cytoplasm. phosphatidate (1-16:1, 2-16:1) transport, ER membrane-vacuolar membrane, no gene assigned.
- phosphatidate (1-18:0, 2-16:1) (s_2958) <=> phosphatidate (1-18:0, 2-16:1) (s_2985) in the cytoplasm. phosphatidate (1-18:0, 2-16:1) transport, ER membrane-vacuolar membrane, no gene assigned.
- phosphatidate (1-18:1, 2-16:1) (s_2960) <=> phosphatidate (1-18:1, 2-16:1) (s_2989) in the cytoplasm. phosphatidate (1-18:1, 2-16:1) transport, ER membrane-vacuolar membrane, no gene assigned.
- phosphatidate (1-16:0, 2-18:1) (s_2955) <=> phosphatidate (1-16:0, 2-18:1) (s_2979) in the cytoplasm. phosphatidate (1-16:0, 2-18:1) transport, ER membrane-vacuolar membrane, no gene assigned.
- phosphatidate (1-16:1, 2-18:1) (s_2957) <=> phosphatidate (1-16:1, 2-18:1) (s_2983) in the cytoplasm. phosphatidate (1-16:1, 2-18:1) transport, ER membrane-vacuolar membrane, no gene assigned.
- phosphatidate (1-18:0, 2-18:1) (s_2959) <=> phosphatidate (1-18:0, 2-18:1) (s_2987) in the cytoplasm. phosphatidate (1-18:0, 2-18:1) transport, ER membrane-vacuolar membrane, no gene assigned.
- phosphatidate (1-18:1, 2-18:1) (s_2961) <=> phosphatidate (1-18:1, 2-18:1) (s_2991) in the cytoplasm. phosphatidate (1-18:1, 2-18:1) transport, ER membrane-vacuolar membrane, no gene assigned.
- 1-phosphatidyl-1D-myo-inositol (1-16:0, 2-16:1) (s_3118) <=> 1-phosphatidyl-1D-myo-inositol (1-16:0, 2-16:1) (s_3340) in the cytoplasm. 1-phosphatidyl-1D-myo-inositol (1-16:0, 2-16:1) transport, ER membrane-vacuolar membrane, no gene assigned.
- 1-phosphatidyl-1D-myo-inositol (1-16:1, 2-16:1) (s_3119) <=> 1-phosphatidyl-1D-myo-inositol (1-16:1, 2-16:1) (s_3344) in the cytoplasm. 1-phosphatidyl-1D-myo-inositol (1-16:1, 2-16:1) transport, ER membrane-vacuolar membrane, no gene assigned.
- 1-phosphatidyl-1D-myo-inositol (1-18:0, 2-16:1) (s_3120) <=> 1-phosphatidyl-1D-myo-inositol (1-18:0, 2-16:1) (s_3346) in the cytoplasm. 1-phosphatidyl-1D-myo-inositol (1-18:0, 2-16:1) transport, ER membrane-vacuolar membrane, no gene assigned.
- 1-phosphatidyl-1D-myo-inositol (1-18:1, 2-16:1) (s_3121) <=> 1-phosphatidyl-1D-myo-inositol (1-18:1, 2-16:1) (s_3348) in the cytoplasm. 1-phosphatidyl-1D-myo-inositol (1-18:1, 2-16:1) transport, ER membrane-vacuolar membrane, no gene assigned.
- 1-phosphatidyl-1D-myo-inositol (1-16:0, 2-18:1) (s_3122) <=> 1-phosphatidyl-1D-myo-inositol (1-16:0, 2-18:1) (s_3350) in the cytoplasm. 1-phosphatidyl-1D-myo-inositol (1-16:0, 2-18:1) transport, ER membrane-vacuolar membrane, no gene assigned.
- 1-phosphatidyl-1D-myo-inositol (1-16:1, 2-18:1) (s_3123) <=> 1-phosphatidyl-1D-myo-inositol (1-16:1, 2-18:1) (s_3352) in the cytoplasm. 1-phosphatidyl-1D-myo-inositol (1-16:1, 2-18:1) transport, ER membrane-vacuolar membrane, no gene assigned.
- 1-phosphatidyl-1D-myo-inositol (1-18:0, 2-18:1) (s_3124) <=> 1-phosphatidyl-1D-myo-inositol (1-18:0, 2-18:1) (s_3354) in the cytoplasm. 1-phosphatidyl-1D-myo-inositol (1-18:0, 2-18:1) transport, ER membrane-vacuolar membrane, no gene assigned.
- 1-phosphatidyl-1D-myo-inositol (1-18:1, 2-18:1) (s_3125) <=> 1-phosphatidyl-1D-myo-inositol (1-18:1, 2-18:1) (s_3356) in the cytoplasm. 1-phosphatidyl-1D-myo-inositol (1-18:1, 2-18:1) transport, ER membrane-vacuolar membrane, no gene assigned.
- phosphatidyl-L-serine (1-16:0, 2-16:1) (s_3109) <=> phosphatidyl-L-serine (1-16:0, 2-16:1) (s_3163) in the cytoplasm. phosphatidyl-L-serine (1-16:0, 2-16:1) transport, ER membrane-vacuolar membrane, no gene assigned.
- phosphatidyl-L-serine (1-16:1, 2-16:1) (s_3110) <=> phosphatidyl-L-serine (1-16:1, 2-16:1) (s_3167) in the cytoplasm. phosphatidyl-L-serine (1-16:1, 2-16:1) transport, ER membrane-vacuolar membrane, no gene assigned.
- phosphatidyl-L-serine (1-18:0, 2-16:1) (s_3111) <=> phosphatidyl-L-serine (1-18:0, 2-16:1) (s_3169) in the cytoplasm. phosphatidyl-L-serine (1-18:0, 2-16:1) transport, ER membrane-vacuolar membrane, no gene assigned.
- phosphatidyl-L-serine (1-18:1, 2-16:1) (s_3112) <=> phosphatidyl-L-serine (1-18:1, 2-16:1) (s_3171) in the cytoplasm. phosphatidyl-L-serine (1-18:1, 2-16:1) transport, ER membrane-vacuolar membrane, no gene assigned.
- phosphatidyl-L-serine (1-16:0, 2-18:1) (s_3113) <=> phosphatidyl-L-serine (1-16:0, 2-18:1) (s_3173) in the cytoplasm. phosphatidyl-L-serine (1-16:0, 2-18:1) transport, ER membrane-vacuolar membrane, no gene assigned.
- phosphatidyl-L-serine (1-16:1, 2-18:1) (s_3114) <=> phosphatidyl-L-serine (1-16:1, 2-18:1) (s_3175) in the cytoplasm. phosphatidyl-L-serine (1-16:1, 2-18:1) transport, ER membrane-vacuolar membrane, no gene assigned.
- phosphatidyl-L-serine (1-18:0, 2-18:1) (s_3115) <=> phosphatidyl-L-serine (1-18:0, 2-18:1) (s_3177) in the cytoplasm. phosphatidyl-L-serine (1-18:0, 2-18:1) transport, ER membrane-vacuolar membrane, no gene assigned.
- phosphatidyl-L-serine (1-18:1, 2-18:1) (s_3116) <=> phosphatidyl-L-serine (1-18:1, 2-18:1) (s_3179) in the cytoplasm. phosphatidyl-L-serine (1-18:1, 2-18:1) transport, ER membrane-vacuolar membrane, no gene assigned.
- phosphatidylethanolamine (1-16:0, 2-16:1) (s_3166) <=> phosphatidylethanolamine (1-16:0, 2-16:1) (s_3181) in the cytoplasm. phosphatidylethanolamine (1-16:0, 2-16:1) transport, vacuolar membrane-ER membrane, no gene assigned.
- phosphatidylethanolamine (1-16:1, 2-16:1) (s_3168) <=> phosphatidylethanolamine (1-16:1, 2-16:1) (s_3185) in the cytoplasm. phosphatidylethanolamine (1-16:1, 2-16:1) transport, vacuolar membrane-ER membrane, no gene assigned.
- phosphatidylethanolamine (1-18:0, 2-16:1) (s_3170) <=> phosphatidylethanolamine (1-18:0, 2-16:1) (s_3187) in the cytoplasm. phosphatidylethanolamine (1-18:0, 2-16:1) transport, vacuolar membrane-ER membrane, no gene assigned.
- phosphatidylethanolamine (1-18:1, 2-16:1) (s_3172) <=> phosphatidylethanolamine (1-18:1, 2-16:1) (s_3189) in the cytoplasm. phosphatidylethanolamine (1-18:1, 2-16:1) transport, vacuolar membrane-ER membrane, no gene assigned.
- phosphatidylethanolamine (1-16:0, 2-18:1) (s_3174) <=> phosphatidylethanolamine (1-16:0, 2-18:1) (s_3191) in the cytoplasm. phosphatidylethanolamine (1-16:0, 2-18:1) transport, vacuolar membrane-ER membrane, no gene assigned.
- phosphatidylethanolamine (1-16:1, 2-18:1) (s_3176) <=> phosphatidylethanolamine (1-16:1, 2-18:1) (s_3193) in the cytoplasm. phosphatidylethanolamine (1-16:1, 2-18:1) transport, vacuolar membrane-ER membrane, no gene assigned.
- phosphatidylethanolamine (1-18:0, 2-18:1) (s_3178) <=> phosphatidylethanolamine (1-18:0, 2-18:1) (s_3195) in the cytoplasm. phosphatidylethanolamine (1-18:0, 2-18:1) transport, vacuolar membrane-ER membrane, no gene assigned.
- phosphatidylethanolamine (1-18:1, 2-18:1) (s_3180) <=> phosphatidylethanolamine (1-18:1, 2-18:1) (s_3197) in the cytoplasm. phosphatidylethanolamine (1-18:1, 2-18:1) transport, vacuolar membrane-ER membrane, no gene assigned.
- 1-phosphatidyl-1D-myo-inositol 3-phosphate (1-16:0, 2-16:1) (s_3392) <=> 1-phosphatidyl-1D-myo-inositol 3-phosphate (1-16:0, 2-16:1) (s_3560) in the cytoplasm. 1-phosphatidyl-1D-myo-inositol 3-phosphate (1-16:0, 2-16:1) transport, vacuolar membrane-ER membrane, no gene assigned.
- 1-phosphatidyl-1D-myo-inositol 3-phosphate (1-16:1, 2-16:1) (s_3393) <=> 1-phosphatidyl-1D-myo-inositol 3-phosphate (1-16:1, 2-16:1) (s_3561) in the cytoplasm. 1-phosphatidyl-1D-myo-inositol 3-phosphate (1-16:1, 2-16:1) transport, vacuolar membrane-ER membrane, no gene assigned.
- 1-phosphatidyl-1D-myo-inositol 3-phosphate (1-18:0, 2-16:1) (s_3394) <=> 1-phosphatidyl-1D-myo-inositol 3-phosphate (1-18:0, 2-16:1) (s_3562) in the cytoplasm. 1-phosphatidyl-1D-myo-inositol 3-phosphate (1-18:0, 2-16:1) transport, vacuolar membrane-ER membrane, no gene assigned.
- 1-phosphatidyl-1D-myo-inositol 3-phosphate (1-18:1, 2-16:1) (s_3395) <=> 1-phosphatidyl-1D-myo-inositol 3-phosphate (1-18:1, 2-16:1) (s_3563) in the cytoplasm. 1-phosphatidyl-1D-myo-inositol 3-phosphate (1-18:1, 2-16:1) transport, vacuolar membrane-ER membrane, no gene assigned.
- 1-phosphatidyl-1D-myo-inositol 3-phosphate (1-16:0, 2-18:1) (s_3396) <=> 1-phosphatidyl-1D-myo-inositol 3-phosphate (1-16:0, 2-18:1) (s_3564) in the cytoplasm. 1-phosphatidyl-1D-myo-inositol 3-phosphate (1-16:0, 2-18:1) transport, vacuolar membrane-ER membrane, no gene assigned.
- 1-phosphatidyl-1D-myo-inositol 3-phosphate (1-16:1, 2-18:1) (s_3397) <=> 1-phosphatidyl-1D-myo-inositol 3-phosphate (1-16:1, 2-18:1) (s_3565) in the cytoplasm. 1-phosphatidyl-1D-myo-inositol 3-phosphate (1-16:1, 2-18:1) transport, vacuolar membrane-ER membrane, no gene assigned.
- 1-phosphatidyl-1D-myo-inositol 3-phosphate (1-18:0, 2-18:1) (s_3398) <=> 1-phosphatidyl-1D-myo-inositol 3-phosphate (1-18:0, 2-18:1) (s_3566) in the cytoplasm. 1-phosphatidyl-1D-myo-inositol 3-phosphate (1-18:0, 2-18:1) transport, vacuolar membrane-ER membrane, no gene assigned.
- 1-phosphatidyl-1D-myo-inositol 3-phosphate (1-18:1, 2-18:1) (s_3399) <=> 1-phosphatidyl-1D-myo-inositol 3-phosphate (1-18:1, 2-18:1) (s_3567) in the cytoplasm. 1-phosphatidyl-1D-myo-inositol 3-phosphate (1-18:1, 2-18:1) transport, vacuolar membrane-ER membrane, no gene assigned.